One subsystem of Path2Models BMID000000141195, a genome-scale metabolic model of Borrelia bissettii (strain DN127): 2 reactions and 2 genes.
The model assigns no subsystems; reactions are grouped by the KEGG pathway of their KEGG reaction, so a group may be only a fragment of its pathway. Arrows are two-way because the pipeline did not curate directions.

reaction | equation | compartment | EC | gene rule | PMID
acetyl-CoA:acetoacetyl-CoA C-acetyltransferase (thioester-hydrolysing, carboxymethyl-forming) | H(+) + CoA + (3S)-3-hydroxy-3-methylglutaryl-CoA(5-) ⇌ acetoacetyl-CoA(4-) + H2O + acetyl-CoA(4-) | intracellular | 2.3.3.10, 4.1.3.5 | BbiDN127_0694 | -
Acetyl-CoA:acetyl-CoA C-acetyltransferase | CoA + acetoacetyl-CoA(4-) ⇌ 2 acetyl-CoA(4-) | intracellular | 2.3.1.16, 2.3.1.9 | BbiDN127_0108 | -

Subsystem: Butanoate metabolism